2-Oxocarboxylic acid metabolism - Chlamydia trachomatis G/11074
KEGG pathway ctn01210
Organism: Chlamydia trachomatis G/11074 (Prokaryotes > Bacteria > Chlamydiota > Chlamydia)
Derived from the reference map by orthology, which does not show that the pathway is active here.
Class: Pathway map

2-Oxocarboxylic acids, also called 2-oxo acids and alpha-keto acids, are the most elementary set of metabolites that includes pyruvate (2-oxopropanoate), 2-oxobutanoate, oxaloacetate (2-oxosuccinate) and 2-oxoglutarate. This diagram illustrates the architecture of chain extension and modification reaction modules for 2-oxocarboxylic acids. The chain extension module RM001 is a tricarboxylic pathway where acetyl-CoA derived carbon is used to extend the chain length by one. The chain modification modules RM002 (including RM032) and RM033, together with a reductive amination step (RC00006 or RC00036), generate basic and branched-chain amino acids, respectively. The modification module RM030 is used in the biosynthesis of glucosinolates, a class of plant secondary metabolites, for conversion to oxime followed by addition of thio-glucose moiety. Furthermore, the chain extension from 2-oxoadipate to 2-oxosuberate is followed by coenzyme B biosynthesis in methonogenic archaea.

## Reactions
- L-Aspartate => 4-Phospho-L-aspartate. ATP + L-Aspartate <=> ADP + 4-Phospho-L-aspartate (R00480, EC 2.7.2.4). Catalysed by aspartate kinase: G11074_01875.
- 4-Phospho-L-aspartate => L-Aspartate 4-semialdehyde. L-Aspartate 4-semialdehyde + Orthophosphate + NADP+ <=> 4-Phospho-L-aspartate + NADPH + H+ (R02291, EC 1.2.1.11). Catalysed by aspartate-semialdehyde dehydrogenase: G11074_01880.
- Links 2-Oxoglutarate + L-Phenylalanine and L-Glutamate + Phenylpyruvate. L-Phenylalanine + 2-Oxoglutarate <=> Phenylpyruvate + L-Glutamate (R00694, EC 2.6.1.1). Catalysed by aspartate aminotransferase: G11074_03350.
- Links 2-Oxoglutarate + L-Tyrosine and L-Glutamate + 3-(4-Hydroxyphenyl)pyruvate. L-Tyrosine + 2-Oxoglutarate <=> 3-(4-Hydroxyphenyl)pyruvate + L-Glutamate (R00734, EC 2.6.1.1). Catalysed by aspartate aminotransferase: G11074_03350.
- 2-Oxoglutarate => Succinyl-CoA. 2-Oxoglutarate + CoA + NAD+ <=> Succinyl-CoA + CO2 + NADH + H+ (R08549, EC 1.2.1.105). Catalysed by 2-oxoglutarate dehydrogenase E1 component: sucA (G11074_00285); dihydrolipoyl dehydrogenase: G11074_02930; 2-oxoglutarate dehydrogenase E2 component (dihydrolipoamide succinyltransferase): G11074_00290, G11074_02065.
- 2-Oxoadipate => Glutaryl-CoA. 2-Oxoadipate + CoA + NAD+ <=> Glutaryl-CoA + CO2 + NADH + H+ (R01933, EC 1.2.1.-). Catalysed by dihydrolipoyl dehydrogenase: G11074_02930; 2-oxoglutarate dehydrogenase E2 component (dihydrolipoamide succinyltransferase): G11074_00290, G11074_02065.
- Pyruvate => Acetyl-CoA. Pyruvate + CoA + NAD+ <=> Acetyl-CoA + CO2 + NADH + H+ (R00209, EC 1.2.1.104). Catalysed by pyruvate dehydrogenase E1 component subunit alpha: G11074_01260; pyruvate dehydrogenase E1 component subunit beta: G11074_01265; dihydrolipoyl dehydrogenase: G11074_02930; pyruvate dehydrogenase E2 component (dihydrolipoyllysine-residue acetyltransferase): G11074_01270.
- 3-Methyl-2-oxobutanoic acid => 2-Methylpropanoyl-CoA. 3-Methyl-2-oxobutanoic acid + CoA + NAD+ <=> 2-Methylpropanoyl-CoA + CO2 + NADH + H+ (R01210, EC 1.2.1.25). Catalysed by dihydrolipoyl dehydrogenase: G11074_02930; 2-oxoisovalerate dehydrogenase E1 component: G11074_01750.
- (S)-3-Methyl-2-oxopentanoic acid => (S)-2-Methylbutanoyl-CoA. (S)-3-Methyl-2-oxopentanoic acid + CoA + NAD+ <=> (S)-2-Methylbutanoyl-CoA + CO2 + NADH + H+ (R03171, EC 1.2.1.25). Catalysed by dihydrolipoyl dehydrogenase: G11074_02930; 2-oxoisovalerate dehydrogenase E1 component: G11074_01750.
- Oxaloacetate <=> L-Aspartate. L-Aspartate + 2-Oxoglutarate <=> Oxaloacetate + L-Glutamate (R00355, EC 2.6.1.1). Catalysed by aspartate aminotransferase: G11074_03350.
- 4-Methyl-2-oxopentanoate => 3-Methylbutanoyl-CoA. 4-Methyl-2-oxopentanoate + CoA + NAD+ <=> 3-Methylbutanoyl-CoA + CO2 + NADH + H+ (R01651, EC 1.2.1.25). Catalysed by dihydrolipoyl dehydrogenase: G11074_02930; 2-oxoisovalerate dehydrogenase E1 component: G11074_01750.

## Modules complete in this genome
- Citrate cycle, second carbon oxidation, 2-oxoglutarate => oxaloacetate (M00011)
- Pyruvate oxidation, pyruvate => acetyl-CoA (M00307)
